De Novo Triacylglycerol Biosynthesis TG(18:3(6Z,9Z,12Z)/14:1(9Z)/22:4(7Z,10Z,13Z,16Z)) (SMP0024504, PW025379)

Organism: Homo sapiens
Category: Metabolic

Summary
A triglyceride (TG, triacylglycerol, TAG, or triacylglyceride) is an ester derived from glycerol and three fatty acids. Triglycerides are the main constituents of body fat in humans and other animals, as well as vegetable fat. They are also present in the blood to enable the bidirectional transference of adipose fat and blood glucose from the liver, and are a major component of human skin oils. (Wikipedia) De novo biosynthesis of triglycerides is also known as the phosphatidic acid pathway, and it is mainly associated with the liver and adipose tissue. All membrane-localized enzymes are coloured dark green in the image. First, dihydroxyacetone phosphate (or glycerone phosphate) from glycolysis is used by the cytosolic enzyme glycerol-3-phosphate dehydrogenase [NAD(+)] to synthesize sn-glycerol 3-phosphate. Second, the mitochondrial outer membrane enzyme glycerol-3-phosphate acyltransferase esterifies an acyl-group to the sn-1 position of sn-glycerol 3-phosphate to form 1-acyl-sn-glycerol 3-phosphate (lysophosphatidic acid or LPA). The next three steps are localized to the endoplasmic reticulum membrane. The enzyme 1-acyl-sn-glycerol-3-phosphate acyltransferase converts LPA into phosphatidic acid (1,2-diacyl-sn-glycerol 3-phosphate) by esterifying an acyl-group to the sn-2 position of the glycerol backbone. Next, magnesium-dependent phosphatidate phosphatase catalyzes the conversion of phosphatidic acid into diacylglycerol. Last, the enzyme diacylglycerol O-acyltransferase synthesizes triacylglycerol from diacylglycerol and a fatty acyl-CoA.

Reactions and transport
1. NADH + Dihydroxyacetone phosphate + Hydrogen Ion => NAD + Glycerol 3-phosphate; catalyst: Glycerol-3-phosphate dehydrogenase [NAD(+)], cytoplasmic (GPD1)
2. gamma-Linolenoyl-CoA + Glycerol 3-phosphate => Coenzyme A + LPA(18:3(6Z,9Z,12Z)/0:0); catalyst: Glycerol-3-phosphate acyltransferase 1, mitochondrial (GPAM)
3. LPA(18:3(6Z,9Z,12Z)/0:0) + Myristoleoyl-CoA => Coenzyme A + PA(18:3(6Z,9Z,12Z)/14:1(9Z)); catalyst: 1-acyl-sn-glycerol-3-phosphate acyltransferase alpha (AGPAT1)
4. Water + PA(18:3(6Z,9Z,12Z)/14:1(9Z)) => DG(18:3(6Z,9Z,12Z)/14:1(9Z)/0:0) + Phosphate; catalyst: Phosphatidate phosphatase LPIN1 (LPIN1)
5. DG(18:3(6Z,9Z,12Z)/14:1(9Z)/0:0) + Adrenoyl-CoA => Coenzyme A + TG(18:3(6Z,9Z,12Z)/14:1(9Z)/22:4(7Z,10Z,13Z,16Z)); catalyst: Diacylglycerol O-acyltransferase 1 (DGAT1)

Linked pathways
Glycolysis via Dihydroxyacetone phosphate

Proteins
Glycerol-3-phosphate acyltransferase 1, mitochondrial (GPAM, Q9HCL2); Glycerol-3-phosphate dehydrogenase [NAD(+)], cytoplasmic (GPD1, P21695); 1-acyl-sn-glycerol-3-phosphate acyltransferase alpha (AGPAT1, Q99943); Diacylglycerol O-acyltransferase 1 (DGAT1, O75907); Phosphatidate phosphatase LPIN1 (LPIN1, Q14693)

Metabolites
Adrenoyl-CoA; Coenzyme A; DG(18:3(6Z,9Z,12Z)/14:1(9Z)/0:0); Dihydroxyacetone phosphate; Glycerol 3-phosphate; Hydrogen Ion; LPA(18:3(6Z,9Z,12Z)/0:0); Myristoleoyl-CoA; NAD; NADH; PA(18:3(6Z,9Z,12Z)/14:1(9Z)); Phosphate; TG(18:3(6Z,9Z,12Z)/14:1(9Z)/22:4(7Z,10Z,13Z,16Z)); Water; gamma-Linolenoyl-CoA

References
PMID 18238778, PMID 21873652, PMID 16214399, PMID 8944226, PMID 24549054, PMID 7772607, PMID 14702039, PMID 17974005